A KEGG organism pathway
Organism: Streptomyces sp. HU2014 (Prokaryotes > Bacteria > Actinomycetota > Streptomyces)
Genes are placed on KEGG's reference pathway by orthology. The organism may not use every step.
Only part of this genome's gene assignments is listed here.

Reactions:
* Propanoyl-CoA <=> Propenoyl-CoA. Propanoyl-CoA + Oxygen <=> Propenoyl-CoA + Hydrogen peroxide (R12356, EC 1.3.3.6). Catalysed by acyl-CoA oxidase: M1P56_26970.
* Propenoyl-CoA <=> 3-Hydroxypropionyl-CoA. 3-Hydroxypropionyl-CoA <=> Propenoyl-CoA + H2O (R03045, EC 4.2.1.17). Catalysed by enoyl-CoA hydratase: M1P56_27255.
* beta-Alanine <=> 3-Oxopropanoate. beta-Alanine + 2-Oxoglutarate <=> 3-Oxopropanoate + L-Glutamate (R00908, EC 2.6.1.19). Catalysed by 4-aminobutyrate aminotransferase / (S)-3-amino-2-methylpropionate transaminase / 5-aminovalerate transaminase: gabT (M1P56_26290).
* beta-Alanine => Pantothenate. ATP + (R)-Pantoate + beta-Alanine <=> AMP + Diphosphate + Pantothenate (R02473, EC 6.3.2.1). Catalysed by pantoate--beta-alanine ligase: panC (M1P56_31905).
* 5,6-Dihydrouracil <=> 3-Ureidopropionate. 5,6-Dihydrouracil + H2O <=> 3-Ureidopropionate (R02269, EC 3.5.2.2). Catalysed by dihydropyrimidinase: hydA (M1P56_23435).

This pathway is beta-Alanine metabolism - Streptomyces sp. HU2014.
KEGG pathway sthu00410
Class: Metabolism > Metabolism of other amino acids
